Purine and Pyrimidine Biosynthesis in an organism or community that the file does not name
Subsystem of Mergem of iABA974 (mergem v1.1.0) (AzizBenA/iABA974_SoF1_GEM), a genome-scale metabolic model of an organism or community that the file does not name. It holds 24 reactions and 27 genes.
The model file names no subsystems; reactions are grouped by the subsystem or pathway that their identifiers have in BiGG, VMH, KEGG or MetaCyc, so a group may be only a fragment of its pathway.

1. Adenylosuccinate synthase (ADSS), EC 6.3.4.4
   L-Aspartate + GTP + IMP -> N6-(1,2-Dicarboxyethyl)-AMP + GDP + 2 H+ + Phosphate  (cytosol)
   Genes: AAFOLC_02965
   Rhea 15753, 15754; KEGG R01135; MetaNetX MNXR95495, MNXR192666

2. Adenylsuccinate lyase (ADSL1r), EC 4.3.2.2
   N6-(1,2-Dicarboxyethyl)-AMP <-> AMP + Fumarate  (cytosol)
   Genes: AAFOLC_14485
   Rhea 16853, 16854; KEGG R01083; MetaNetX MNXR95493, MNXR190613

3. Adenylosuccinate lyase (ADSL2r), EC 4.3.2.2
   (S)-2-[5-Amino-1-(5-phospho-D-ribosyl)imidazole-4-carboxamido]succinate <-> 5-Amino-1-(5-Phospho-D-ribosyl)imidazole-4-carboxamide + Fumarate  (cytosol)
   Genes: AAFOLC_14485
   Rhea 23920, 23921; KEGG R04559; MetaNetX MNXR108966, MNXR189171

4. Phosphoribosylaminoimidazolecarboxamide formyltransferase (AICART), EC 2.1.2.3
   10-Formyltetrahydrofolate + 5-Amino-1-(5-Phospho-D-ribosyl)imidazole-4-carboxamide <-> 5-Formamido-1-(5-phospho-D-ribosyl)imidazole-4-carboxamide + 5,6,7,8-Tetrahydrofolate  (cytosol)
   Genes: AAFOLC_02950
   Rhea 22192, 22193; KEGG R04560; MetaNetX MNXR95639, MNXR190625

5. IMP cyclohydrolase (IMPC), EC 2.1.2.3, 3.5.4.10
   H2O + IMP <-> 5-Formamido-1-(5-phospho-D-ribosyl)imidazole-4-carboxamide  (cytosol)
   Genes: AAFOLC_02950
   Rhea 18445, 18446; KEGG R01127; MetaNetX MNXR100783, MNXR188247

6. Phosphoribosylglycinamide formyltransferase (GARFT), EC 2.1.2.2
   10-Formyltetrahydrofolate + N1-(5-Phospho-D-ribosyl)glycinamide <-> N2-Formyl-N1-(5-phospho-D-ribosyl)glycinamide + H+ + 5,6,7,8-Tetrahydrofolate  (cytosol)
   Genes: AAFOLC_01375 or AAFOLC_01380
   Rhea 15053, 15054; KEGG R04325; MetaNetX MNXR99623, MNXR165700

7. Phosphoribosylformylglycinamidine synthase (PRFGS), EC 6.3.5.3
   ATP + N2-Formyl-N1-(5-phospho-D-ribosyl)glycinamide + L-Glutamine + H2O -> ADP + 2-(Formamido)-N1-(5-phospho-D-ribosyl)acetamidine + L-Glutamate + H+ + Phosphate  (cytosol)
   Genes: AAFOLC_14460 or AAFOLC_14465 or (AAFOLC_14460 and AAFOLC_14465)
   Rhea 17129, 17130; MetaNetX MNXR138721, MNXR165854

8. Phosphoribosylaminoimidazole synthase (PRAIS), EC 6.3.3.1
   ATP + 2-(Formamido)-N1-(5-phospho-D-ribosyl)acetamidine -> ADP + 5-amino-1-(5-phospho-D-ribosyl)imidazole + 2 H+ + Phosphate  (cytosol)
   Genes: AAFOLC_01380
   Rhea 23032, 23033; MetaNetX MNXR138720, MNXR108987

9. Phosphoribosylaminoimidazole carboxylase (AIRC2), EC 6.3.4.18
   5-amino-1-(5-phospho-D-ribosyl)imidazole + ATP + Bicarbonate -> 5-phosphoribosyl-5-carboxyaminoimidazole + ADP + H+ + Phosphate  (cytosol)
   Genes: AAFOLC_09195
   Rhea 19317, 19318; MetaNetX MNXR95644, MNXR111053

10. Phosphoribosylaminoimidazole carboxylase (mutase rxn) (AIRC3), EC 5.4.99.18
   5-amino-1-(5-phospho-D-ribosyl)imidazole-4-carboxylate <-> 5-phosphoribosyl-5-carboxyaminoimidazole  (cytosol)
   Genes: AAFOLC_09200
   Rhea 13193, 13194; KEGG R07405; MetaNetX MNXR95645

11. Fumarate dependent DHORD (DHORDfum), EC 1.3.98.1
   (S)-Dihydroorotate + Fumarate -> Orotate + Succinate  (cytosol)
   Rhea 30059, 30060; KEGG R01867; MetaNetX MNXR97425, MNXR97418

12. Orotate phosphoribosyltransferase (ORPT), EC 2.4.2.10
   Orotidine 5'-phosphate + Diphosphate <-> Orotate + 5-Phospho-alpha-D-ribose 1-diphosphate  (cytosol)
   Genes: AAFOLC_02440
   Rhea 10380, 10381; KEGG R01870; MetaNetX MNXR102231, MNXR188600

13. Glutamine phosphoribosyldiphosphate amidotransferase (GLUPRT), EC 2.4.2.14
   L-Glutamine + H2O + 5-Phospho-alpha-D-ribose 1-diphosphate -> L-Glutamate + Diphosphate + 5-Phospho-beta-D-ribosylamine  (cytosol)
   Genes: AAFOLC_09225
   Rhea 14905, 14906; KEGG R01072; MetaNetX MNXR100287, MNXR188137

14. Phosphoribosylglycinamide synthase (PRAGSr), EC 6.3.4.13
   ATP + Glycine + 5-Phospho-beta-D-ribosylamine <-> ADP + N1-(5-Phospho-D-ribosyl)glycinamide + H+ + Phosphate  (cytosol)
   Genes: AAFOLC_01380 or AAFOLC_08280
   Rhea 17455, 17454; KEGG R04144; MetaNetX MNXR103139, MNXR188698

15. Aspartate carbamoyltransferase (ASPCT), EC 2.1.3.2
   L-Aspartate + Carbamoyl phosphate -> N-Carbamoyl-L-aspartate + H+ + Phosphate  (cytosol)
   Genes: AAFOLC_13070 or (AAFOLC_13065 and AAFOLC_13070)
   Rhea 20013, 20014; KEGG R01397; MetaNetX MNXR96080, MNXR192558

16. Dihydroorotase (DHORTS), EC 3.5.2.3
   (S)-Dihydroorotate + H2O <-> N-Carbamoyl-L-aspartate + H+  (cytosol)
   Genes: AAFOLC_06120 or AAFOLC_08655 or AAFOLC_11165 or AAFOLC_13065
   Rhea 24296, 24297; KEGG R01993; MetaNetX MNXR97428

17. CTP synthase (glutamine) (CTPS2), EC 6.3.4.2
   ATP + L-Glutamine + H2O + UTP -> ADP + CTP + L-Glutamate + 2 H+ + Phosphate  (cytosol)
   Genes: AAFOLC_15605
   Rhea 26426, 26427; KEGG R00573; MetaNetX MNXR96945, MNXR190850

18. IMP dehydrogenase (IMPD), EC 1.1.1.205
   H2O + IMP + Nicotinamide adenine dinucleotide -> H+ + Nicotinamide adenine dinucleotide - reduced + Xanthosine 5'-phosphate  (cytosol)
   Genes: AAFOLC_04905
   Rhea 11708, 11709; KEGG R01130; MetaNetX MNXR100830, MNXR188253

19. GMP synthase (GMPS), EC 6.3.5.2
   ATP + Ammonium + Xanthosine 5'-phosphate -> AMP + GMP + 2 H+ + Diphosphate  (cytosol)
   Genes: AAFOLC_08880
   Rhea 18301, 18302; KEGG R01230; MetaNetX MNXR100383, MNXR188147

20. Guanylate kinase  GMPdATP (GK2), EC 2.7.4.8
   DATP + GMP <-> DADP + GDP  (cytosol)
   Genes: AAFOLC_04925
   MetaNetX MNXR100145, MNXR188121

21. GMP synthase (GMPS2), EC 6.3.5.2
   ATP + L-Glutamine + H2O + Xanthosine 5'-phosphate -> AMP + L-Glutamate + GMP + 2 H+ + Diphosphate  (cytosol)
   Genes: AAFOLC_02055 or AAFOLC_08880
   Rhea 11680, 11681; KEGG R01231; MetaNetX MNXR100384, MNXR188149

22. Orotidine-5'-phosphate decarboxylase (OMPDC), EC 4.1.1.23
   H+ + Orotidine 5'-phosphate -> CO2 + UMP  (cytosol)
   Genes: AAFOLC_05775
   Rhea 11596, 11597; KEGG R00965; MetaNetX MNXR102190, MNXR188594

23. Phosphoribosylaminoimidazolesuccinocarboxamide synthase (PRASCSi), EC 6.3.2.6
   5-amino-1-(5-phospho-D-ribosyl)imidazole-4-carboxylate + L-Aspartate + ATP -> (S)-2-[5-Amino-1-(5-phospho-D-ribosyl)imidazole-4-carboxamido]succinate + ADP + H+ + Phosphate  (cytosol)
   Genes: AAFOLC_14445
   Rhea 22628, 22629; KEGG R04591; MetaNetX MNXR108987, MNXR138720

24. YUMP synthetase (YUMPS), EC 3.2.-.-, 4.2.1.70
   Alpha-D-Ribose 5-phosphate + Uracil <-> H2O + Pseudouridine 5 phosphate  (cytosol)
   Genes: AAFOLC_04045 or (AAFOLC_00720 and AAFOLC_06605)
   Rhea 18339, 18340; MetaNetX MNXR103310, MNXR188712